AGORA2 Staphylococcus hominis SK119: Propanoate metabolism
Organism: Staphylococcus hominis SK119
9 reactions and 16 genes.

1. 2-Hydroxybutyrate:NAD+ Oxidoreductase, EC 1.1.1.27
   2-Hydroxybutyrate + NAD+ <=> 2-Oxobutanoate + H+ + NADH  (cytosol)
   Genes: STAHO0001_RS06290 or WP_002449279.1

2. Acetoacetyl Coenzyme A:Acetate Coa-Transferase, EC 6.2.1.16
   Acetoacetate + ATP + CoA => Acetoacetyl-CoA + AMP + Diphosphate  (cytosol)
   Genes: (STAHO0001_RS04745 or WP_002448910.1) and unknown gene

3. ATP:branched-chain-fatty-acid 1-phosphotransferase
   ATP + H+ + Isobutyrate, 2-Methylpropanoate <=> 2-Methylpropanoyl phosphate + ADP  (cytosol)
   Genes: WP_002449825.1 or WP_002449120.1

4. (S)-Methylmalonyl-CoA hydrolase
   H2O + (S)-methylmalonyl-CoA(5-) <=> Methylmalonate + CoA + H+  (cytosol)
   Genes: STAHO0001_RS10685 or EGX58_RS08725

5. 3-Oxopropanoate:NADP+ oxidoreductase (decarboxylating, CoA-acetylating)
   CoA + 3-oxopropanoate + NADP+ <=> H+ + Malonyl-CoA + NADPH  (cytosol)
   Genes: STAHO0001_RS09115 or WP_002449739.1

6. Malonyl CoA pyruvate carboxytransferase
   Malonyl-CoA + Pyruvate <=> Acetyl-CoA + Oxaloacetate  (cytosol)
   Genes: STAHO0001_RS04575 or WP_002448788.1

7. S 2 Methyl 3 oxopropanoyl CoA pyruvate carboxyltransferase
   (S)-methylmalonyl-CoA(5-) + Pyruvate <=> Oxaloacetate + Propanoyl-CoA  (cytosol)
   Genes: STAHO0001_RS04575 or WP_002448788.1

8. Phosphate acetyltransferase, EC 2.3.1.8
   phosphate + Propanoyl-CoA => CoA + Propanoyl phosphate  (cytosol)
   Genes: STAHO0001_RS04810 or WP_002448870.1

9. Propionate kinase, EC 2.7.2.1
   ADP + Propanoyl phosphate <=> ATP + Propionate  (cytosol)
   Genes: EGX58_RS09520 or STAHO0001_RS01725

Genes: STAHO0001_RS06290, WP_002449279.1, STAHO0001_RS04745, WP_002448910.1, WP_002449825.1, WP_002449120.1, STAHO0001_RS04575, WP_002448788.1, STAHO0001_RS10685, EGX58_RS08725, STAHO0001_RS09115, WP_002449739.1, EGX58_RS09520, STAHO0001_RS01725, STAHO0001_RS04810, WP_002448870.1